Reactions with no subsystem in an organism or community that the file does not name
Subsystem of Complete_Halomonas (EnuhBlaise/Halomonas-elongata-Genome-Scale-Model), a genome-scale metabolic model of an organism or community that the file does not name. It holds 21 reactions and 17 genes.

reaction | equation | compartment | EC | gene rule | PMID
ALCD3: Alcohol dehydrogenase (propanol) | NAD+ + 1-Propanol <=> H+ + NADH + Propanal | cytosol | 1.1.1.202 | fig_6666666_879901_peg_1223 | -
CMLDC: 4 carboxymuconolactone decarboxylase | 4-Carboxymuconolactone => CO2 + H+ + 5-Oxo-4,5-dihydrofuran-2-acetate | cytosol | 4.1.1.44 | - | -
CYSS2 | O-Acetyl-L-serine + Thiosulfate => Acetate + S-Sulfo-L-cysteine | cytosol | 2.5.1.47 | fig_6666666_879901_peg_2445 | -
ECOAH5_2: 3 hydroxyacyl CoA dehydratase  3 hydroxydodecanoyl CoA | (S)-3-Hydroxydodecanoyl-CoA <=> H2O + Trans Dodec 2 enoyl CoA | cytosol | - | fig_6666666_879901_peg_3259 | -
FLDR: Flavodoxin reductase (NADPH) | H+ + NADPH + Flavodoxin (oxidized) - obsolete => NADP+ + Flavodoxin (reduced) - obsolete | cytosol | 1.19.1.1, 1.19.1. | fig_6666666_879901_peg_152 or fig_6666666_879901_peg_2993 or fig_6666666_879901_peg_3037 | -
GRXR: Glutaredoxin reductase | Glutaredoxin (oxidized) + 2 Reduced glutathione => Glutaredoxin (reduced) + Oxidized glutathione | cytosol | 1.8.4.2 | fig_6666666_879901_peg_1107 or fig_6666666_879901_peg_2886 | -
GTHPe_1: Glutathione peroxidase | Oxidized glutathione + 2 H2O <=> 2 Reduced glutathione + Hydrogen peroxide | extracellular space | - | fig_6666666_879901_peg_1392 | -
KAT2: 3-ketoacyl-CoA thiolase | 3-Oxohexanoyl-CoA + CoA => Acetyl-CoA + Butanoyl-CoA | cytosol | 2.3.1.9 | fig_6666666_879901_peg_1830 or fig_6666666_879901_peg_2360 | -
HMGCOASi: Hydroxymethylglutaryl CoA synthase (ir) | Acetoacetyl-CoA + Acetyl-CoA + H2O => CoA + H+ + Hydroxymethylglutaryl CoA C27H39N7O20P3S | cytosol | 2.3.3.10 | - | -
KAT3: 3-ketoacyl-CoA thiolase | 3-Oxooctanoyl-CoA + CoA => Acetyl-CoA + Hexanoyl-CoA (n-C6:0CoA) | cytosol | 2.3.1.9 | fig_6666666_879901_peg_2360 | -
KAT4: 3-ketoacyl-CoA thiolase | 3-Oxodecanoyl-CoA + CoA => Acetyl-CoA + Octanoyl-CoA (n-C8:0CoA) | cytosol | 2.3.1.9 | fig_6666666_879901_peg_2360 | -
KAT5: 3-ketoacyl-CoA thiolase | 3-Oxododecanoyl-CoA + CoA => Acetyl-CoA + Decanoyl-CoA (n-C10:0CoA) | cytosol | 2.3.1.9 | fig_6666666_879901_peg_2360 | -
KAT6: 3-ketoacyl-CoA thiolase | 3-Oxotetradecanoyl-CoA + CoA => Acetyl-CoA + Dodecanoyl-CoA (n-C12:0CoA) | cytosol | 2.3.1.9 | fig_6666666_879901_peg_2360 | -
KAT7: 3-ketoacyl-CoA thiolase | 3-Oxohexadecanoyl-CoA + CoA => Acetyl-CoA + Tetradecanoyl-CoA (n-C14:0CoA) | cytosol | 2.3.1.9 | fig_6666666_879901_peg_2360 | -
SDPTAi: Succinyldiaminopimelate transaminase | L-Glutamate + N-Succinyl-2-L-amino-6-oxoheptanedioate => 2-Oxoglutarate + N-Succinyl-LL-2,6-diaminoheptanedioate | cytosol | 2.6.1.17 | fig_6666666_879901_peg_1385 | -
EctB | L-Aspartate 4-semialdehyde + L-Glutamate <=> 2-Oxoglutarate + L-2,4-Diaminobutanoate | cytosol | - | fig|42054.11.peg.645 | -
Growth: Biomass reaction | 0.000215957 10-Formyltetrahydrofolate + 0.497466 L-Alanine + 0.000215957 S-Adenosyl-L-methionine + 0.286451 L-Arginine + 0.233442 L-Asparagine + 0.233442 L-Aspartate + 52.4155 ATP + 0.00504062 Calcium + 0.00504062 Chloride + 0.000557809 CoA + 9.68419e-05 Co2+ + 0.129292 CTP + 0.000686609 Cu2+ + 0.0886878 L-Cysteine + 0.0253397 DATP + 0.0261638 DCTP + 0.0261638 DGTP + 0.0253397 DTTP + 0.000215957 FAD + 0.00650293 Fe2+ + 0.00756142 Fe3+ + 0.254849 L-Glutamine + 0.254849 L-Glutamate + 0.59329 Glycine + 0.208303 GTP + 47.0666 H2O + 0.0917461 L-Histidine + 0.281354 L-Isoleucine + 0.189029 Potassium + 0.436303 L-Leucine + 0.332324 L-Lysine + 0.148832 L-Methionine + 0.00840103 Magnesium + 0.000215957 5,10-Methylenetetrahydrofolate + 0.000669178 Mn2+ + 9.68419e-05 Menaquinol 8 + 0.00177318 NAD+ + 0.000432883 NADP+ + 0.179414 L-Phenylalanine + 0.214074 L-Proline + 0.000215957 Pyridoxal 5'-phosphate + 0.000215957 Riboflavin + 0.208977 L-Serine + 0.004201 Sulfate + 0.000215957 5,6,7,8-Tetrahydrofolate + 0.000215957 Thiamine diphosphate + 0.245675 L-Threonine + 0.0550478 L-Tryptophan + 0.133541 L-Tyrosine + 0.0968419 Undecaprenyl-diphospho-N-acetylmuramoyl-(N-acetylglucosamine)-L-ala-D-glu-meso-2,6-diaminopimeloyl-D-ala-D-ala + 0.139553 UTP + 0.409798 L-Valine + 0.000330231 Zinc => 52.2462 ADP + 52.2462 H+ + 52.242 Phosphate + 0.749462 Diphosphate | cytosol | - | - | -
PHBS_syn_1: PHB synthetase | (R)-3-Hydroxybutyryl-CoA <=> Poly-beta-hydroxybutyrate + CoA | cytosol | - | fig|6666666.858611.peg.1520 | -
EctC | N-gamma-Acetyldiaminobutyrate <=> L Ectoine + H2O | cytosol | - | fig|42054.11.peg.646 | -
EutC: ethanolamine ammonia-lyase small subunit | Ethanolamine <=> Acetaldehyde + Ammonium | cytosol | - | fig|42054.10.peg.404 | -
EutB: ethanolamine ammonia-lyase large subunit | Ethanolamine <=> Acetaldehyde + Ammonium | cytosol | - | fig|42054.10.peg.2809 | -